Organism: Mus musculus
Category: Metabolic
Propagated by homology from PW040373

## Description
A triglyceride (TG, triacylglycerol, TAG, or triacylglyceride) is an ester derived from glycerol and three fatty acids. Triglycerides are the main constituents of body fat in humans and other animals, as well as vegetable fat. They are also present in the blood to enable the bidirectional transference of adipose fat and blood glucose from the liver, and are a major component of human skin oils. (Wikipedia) De novo biosynthesis of triglycerides is also known as the phosphatidic acid pathway, and it is mainly associated with the liver and adipose tissue. All membrane-localized enzymes are coloured dark green in the image. First, dihydroxyacetone phosphate (or glycerone phosphate) from glycolysis is used by the cytosolic enzyme glycerol-3-phosphate dehydrogenase [NAD(+)] to synthesize sn-glycerol 3-phosphate. Second, the mitochondrial outer membrane enzyme glycerol-3-phosphate acyltransferase esterifies an acyl-group to the sn-1 position of sn-glycerol 3-phosphate to form 1-acyl-sn-glycerol 3-phosphate (lysophosphatidic acid or LPA). The next three steps are localized to the endoplasmic reticulum membrane. The enzyme 1-acyl-sn-glycerol-3-phosphate acyltransferase converts LPA into phosphatidic acid (1,2-diacyl-sn-glycerol 3-phosphate) by esterifying an acyl-group to the sn-2 position of the glycerol backbone. Next, magnesium-dependent phosphatidate phosphatase catalyzes the conversion of phosphatidic acid into diacylglycerol. Last, the enzyme diacylglycerol O-acyltransferase synthesizes triacylglycerol from diacylglycerol and a fatty acyl-CoA.

## Proteins
Glycerol-3-phosphate dehydrogenase [NAD(+)], cytoplasmic (Gpd1, P13707)

## Metabolites
Anteisopentacosanoyl-CoA; Coenzyme A; DG(a-25:0/i-19:0/0:0); Dihydroxyacetone phosphate; Glycerol 3-phosphate; Hydrogen Ion; Isononadecanoyl-CoA; LysoPA(a-25:0/0:0); NAD; NADH; Nonadecanoyl-CoA; PA(a-25:0/i-19:0); Phosphate; TG(a-25:0/i-19:0/19:0); Water

## Reactions among these elements
1. Dihydroxyacetone phosphate + NADH => Glycerol 3-phosphate + NAD; catalyst: Glycerol-3-phosphate dehydrogenase [NAD(+)], cytoplasmic (Gpd1)
2. Anteisopentacosanoyl-CoA + Glycerol 3-phosphate => Coenzyme A + LysoPA(a-25:0/0:0); catalyst: Glycerol-3-phosphate acyltransferase (Gpam)
3. LysoPA(a-25:0/0:0) + Isononadecanoyl-CoA => Coenzyme A + PA(a-25:0/i-19:0); catalyst: 1-Acyl-sn-glycerol-3-phosphate acyltransferase (Agpat2)
4. PA(a-25:0/i-19:0) + Water => DG(a-25:0/i-19:0/0:0) + Phosphate; catalyst: Phosphatidate phosphatase (Lpin1)
5. DG(a-25:0/i-19:0/0:0) + Nonadecanoyl-CoA => TG(a-25:0/i-19:0/19:0) + Coenzyme A; catalyst: Diacylglycerol O-acyltransferase

Pathway: De Novo Triacylglycerol Biosynthesis TG(a-25:0/i-19:0/19:0) (PW148864)